1003201.3 (emmamglass/ProbioticsAndWomensHealth): Cysteine and methionine metabolism
Organism: Rickettsia typhi str. TH1527
7 reactions and 5 genes.
The model file names no subsystems; reactions are grouped by the subsystem or pathway that their identifiers have in BiGG, VMH, KEGG or MetaCyc, so a group may be only a fragment of its pathway.
Gene identifiers with a prefix, such as rty:RT0365, appear to be sequence matches in KEGG and can belong to other species.

1. (R)-2-hydroxyacid:NAD+ oxidoreductase, EC 1.1.1.272, 1.1.1.337
   (2R)-3-Sulfolactate + NAD <=> 3-Sulfopyruvate + NADH + H+  (cytosol)
   Genes: rty:RT0365

2. L-Cysteate:2-oxoglutarate aminotransferase, EC 2.6.1.1
   L-Cysteate + 2-Oxoglutarate <=> L-Glutamate + 3-Sulfopyruvate  (cytosol)
   Genes: rty:RT0046

3. 3-Sulfino-L-Alanine:2-Oxoglutarate Aminotransferase, EC 2.6.1.1
   3-Sulfinoalanine + 2-Oxoglutarate <=> 3-Sulfinopyruvate + L-Glutamate  (cytosol)
   Genes: rty:RT0046

4. CGT, EC 2.6.1.1, 2.6.1.3
   Mercaptopyruvate + L-Glutamate <=> L-Cysteine + 2-Oxoglutarate  (cytosol)
   Genes: rty:RT0046

5. 5-Methyltetrahydrofolate:L-homocysteine S-methyltransferase, EC 2.1.1.13
   Homocysteine + 5-Methyltetrahydrofolate <=> L-Methionine + Tetrahydrofolate  (cytosol)
   Genes: daa:AKL17_2636

6. Methionine Adenosyltransferase, EC 2.5.1.6
   L-Methionine + H2O + ATP => Phosphate + PPi + S-Adenosyl-L-methionine + H+  (cytosol)
   Genes: rtt:RTTH1527_03675

7. DNA (cytosine-5-)-methyltransferase, EC 2.1.1.37
   S-Adenosyl-L-methionine + DNA cytosine <=> S-Adenosyl-homocysteine + DNA 5-methylcytosine + H+  (cytosol)
   Genes: ank:AnaeK_3948

Genes: ank:AnaeK_3948, rty:RT0365, rty:RT0046, rtt:RTTH1527_03675, daa:AKL17_2636